Ascorbate and aldarate metabolism in Bacillus subtilis QB928
Subsystem of AGORA2 Bacillus subtilis QB928, a genome-scale metabolic model of Bacillus subtilis QB928, version 2.01. It holds 4 reactions and 3 genes.

- D-Galactarate => 5-Dehydro-4-deoxy-D-glucarate + H2O in the cytosol. galactarate dehydratase (EC 4.2.1.42), encoded by B657_RS01540.
- 5-Dehydro-4-deoxy-D-glucarate + H+ => 2,5-Dioxopentanoate + CO2 + H2O in the cytosol. 5-Dehydro-4-deoxy-D-glucarate hydro-lyase (decarboxylating), irreversible, encoded by B657_RS01515.
- D-glucarate(2-) => 5-Dehydro-4-deoxy-D-glucarate + H2O in the cytosol. glucarate dehydratase (EC 4.2.1.40), encoded by B657_RS01530.
- D-glucarate(2-) => 2-Dehydro-3-deoxy-D-glucarate + H2O in the cytosol. D-glucarate hydro-lyase (EC 4.2.1.40), encoded by B657_RS01530.